# Metabolic pathways - Streptomyces malaysiensis subsp. malaysiensis CGMCC0516 (part 3 of 10)
KEGG pathway sauo01100
Organism: Streptomyces malaysiensis subsp. malaysiensis CGMCC0516 (Prokaryotes > Bacteria > Actinomycetota > Streptomyces)
Derived from the reference map by orthology, which does not show that the pathway is active here.
Only part of this genome's gene assignments is listed here.

## Adenine ribonucleotide degradation, AMP => Urate (module M00958, complete in this genome)
(4) Adenosine <=> Inosine. Adenosine + H2O <=> Inosine + Ammonia (R01560, EC 3.5.4.4). Catalysed by adenosine deaminase: BV401_19790, BV401_25945; purine-nucleoside/S-methyl-5'-thioadenosine phosphorylase / adenosine deaminase: BV401_13535.
(5) Inosine <=> Hypoxanthine. Inosine + Orthophosphate <=> Hypoxanthine + alpha-D-Ribose 1-phosphate (R01863, EC 2.4.2.1). Catalysed by purine-nucleoside phosphorylase: BV401_19705; purine-nucleoside/S-methyl-5'-thioadenosine phosphorylase / adenosine deaminase: BV401_13535.
(6) Hypoxanthine <=> Xanthine. Hypoxanthine + NAD+ + H2O <=> Xanthine + NADH + H+ (R01768, EC 1.17.1.4). Catalysed by xanthine dehydrogenase YagR molybdenum-binding subunit: BV401_04225, BV401_04650, BV401_11380, BV401_15480, BV401_40125; xanthine dehydrogenase YagS FAD-binding subunit: BV401_04220, BV401_04655, BV401_11375, BV401_15485, BV401_40130; xanthine dehydrogenase YagT iron-sulfur-binding subunit: BV401_04215, BV401_04660, BV401_11370, BV401_15490, BV401_40135.
(7) Xanthine <=> Urate. Xanthine + NAD+ + H2O <=> Urate + NADH + H+ (R02103, EC 1.17.1.4). Catalysed by xanthine dehydrogenase YagR molybdenum-binding subunit: BV401_04225, BV401_04650, BV401_11380, BV401_15480, BV401_40125; xanthine dehydrogenase YagS FAD-binding subunit: BV401_04220, BV401_04655, BV401_11375, BV401_15485, BV401_40130; xanthine dehydrogenase YagT iron-sulfur-binding subunit: BV401_04215, BV401_04660, BV401_11370, BV401_15490, BV401_40135.

## Cyclooctatin biosynthesis, dimethylallyl-PP + isopentenyl-PP => cyclooctatin (module M00921, complete in this genome)
(1) Isopentenyl diphosphate <=> Geranylgeranyl diphosphate. Dimethylallyl diphosphate + Isopentenyl diphosphate <=> Diphosphate + Geranyl diphosphate (R01658, EC 2.5.1.1). Catalysed by geranylgeranyl diphosphate synthase, type I: BV401_00145, BV401_05825, BV401_07555, BV401_11555, BV401_32850, BV401_35700. Then: Geranyl diphosphate + Isopentenyl diphosphate <=> Diphosphate + trans,trans-Farnesyl diphosphate (R02003, EC 2.5.1.10). Catalysed by geranylgeranyl diphosphate synthase, type I: BV401_00145, BV401_05825, BV401_07555, BV401_11555, BV401_32850, BV401_35700. Then: trans,trans-Farnesyl diphosphate + Isopentenyl diphosphate <=> Diphosphate + Geranylgeranyl diphosphate (R02061, EC 2.5.1.29). Catalysed by geranylgeranyl diphosphate synthase, type I: BV401_00145, BV401_05825, BV401_07555, BV401_11555, BV401_32850, BV401_35700.
(2) Geranylgeranyl diphosphate <=> Cyclooctat-9-en-7-ol. Geranylgeranyl diphosphate + H2O <=> Cyclooctat-9-en-7-ol + Diphosphate (R10763, EC 4.2.3.146). Catalysed by cyclooctat-9-en-7-ol synthase: BV401_07560.
(3) Cyclooctat-9-en-7-ol <=> Cyclooctat-9-ene-5,7-diol. Cyclooctat-9-en-7-ol + Reduced acceptor + Oxygen <=> Cyclooctat-9-ene-5,7-diol + Acceptor + H2O (R12177, EC 1.14.99.61). Catalysed by cyclooctat-9-en-7-ol 5-monooxygenase: BV401_07565.
(4) Cyclooctat-9-ene-5,7-diol <=> Cyclooctatin. Cyclooctat-9-ene-5,7-diol + Reduced acceptor + Oxygen <=> Cyclooctatin + Acceptor + H2O (R12178, EC 1.14.99.62). Catalysed by cyclooctatin synthase: BV401_07570.

## Ornithine biosynthesis, glutamate => ornithine (module M00028, complete in this genome)
(1) L-Glutamate <=> N-Acetyl-L-glutamate. Acetyl-CoA + L-Glutamate <=> CoA + N-Acetyl-L-glutamate (R00259, EC 2.3.1.1). Catalysed by amino-acid N-acetyltransferase: BV401_21225; glutamate N-acetyltransferase / amino-acid N-acetyltransferase: BV401_36015; N-acetylglutamate synthase: BV401_29255.
(2) N-Acetyl-L-glutamate <=> N-Acetyl-L-glutamate 5-phosphate. ATP + N-Acetyl-L-glutamate <=> ADP + N-Acetyl-L-glutamate 5-phosphate (R02649, EC 2.7.2.8). Catalysed by acetylglutamate kinase: BV401_36020.
(3) N-Acetyl-L-glutamate 5-phosphate <=> N-Acetyl-L-glutamate 5-semialdehyde. N-Acetyl-L-glutamate 5-semialdehyde + Orthophosphate + NADP+ <=> N-Acetyl-L-glutamate 5-phosphate + NADPH + H+ (R03443, EC 1.2.1.38). Catalysed by N-acetyl-gamma-glutamyl-phosphate reductase: BV401_36010.
(4) N-Acetyl-L-glutamate 5-semialdehyde <=> N-Acetylornithine. N-Acetylornithine + 2-Oxoglutarate <=> N-Acetyl-L-glutamate 5-semialdehyde + L-Glutamate (R02283, EC 2.6.1.11). Catalysed by acetylornithine/N-succinyldiaminopimelate aminotransferase: BV401_36025.
(5) N-Acetylornithine <=> L-Ornithine. N-Acetylornithine + L-Glutamate <=> L-Ornithine + N-Acetyl-L-glutamate (R02282, EC 2.3.1.35). Catalysed by glutamate N-acetyltransferase / amino-acid N-acetyltransferase: BV401_36015.

## Guanine ribonucleotide biosynthesis, IMP => GDP,GTP (module M00050, complete in this genome)
(1) IMP <=> Xanthosine 5'-phosphate. IMP + NAD+ + H2O <=> Xanthosine 5'-phosphate + NADH + H+ (R01130, EC 1.1.1.205). Catalysed by IMP dehydrogenase: BV401_26500, BV401_26505.
(2) Xanthosine 5'-phosphate <=> GMP. ATP + Xanthosine 5'-phosphate + Ammonia <=> AMP + Diphosphate + GMP (R01230, EC 6.3.5.2). Catalysed by GMP synthase (glutamine-hydrolysing): BV401_11785, BV401_20335. Alternatively: ATP + Xanthosine 5'-phosphate + L-Glutamine + H2O <=> AMP + Diphosphate + GMP + L-Glutamate (R01231, EC 6.3.5.2). Catalysed by GMP synthase (glutamine-hydrolysing): BV401_11785, BV401_20335.
(3) GMP <=> GDP. ATP + GMP <=> ADP + GDP (R00332, EC 2.7.4.8). Catalysed by guanylate kinase: BV401_36625.
(4) GDP <=> GTP. ATP + GDP <=> ADP + GTP (R00330, EC 2.7.4.6). Catalysed by nucleoside-diphosphate kinase: BV401_16565.

## Pyrimidine ribonucleotide biosynthesis, UMP => UDP/UTP,CDP/CTP (module M00052, complete in this genome)
(1) UMP <=> UDP. ATP + UMP <=> ADP + UDP (R00158, EC 2.7.4.22). Catalysed by uridylate kinase: BV401_31775.
(2) UDP <=> UTP. ATP + UDP <=> ADP + UTP (R00156, EC 2.7.4.6). Catalysed by nucleoside-diphosphate kinase: BV401_16565.
(3) UTP <=> CTP. ATP + UTP + Ammonia <=> ADP + Orthophosphate + CTP (R00571, EC 6.3.4.2). Catalysed by CTP synthase: BV401_12085. Alternatively: ATP + UTP + L-Glutamine + H2O <=> ADP + Orthophosphate + CTP + L-Glutamate (R00573, EC 6.3.4.2). Catalysed by CTP synthase: BV401_12085.
(4) CTP <=> CDP. ATP + CDP <=> ADP + CTP (R00570, EC 2.7.4.6). Catalysed by nucleoside-diphosphate kinase: BV401_16565.

## Ectoine biosynthesis, aspartate => ectoine (module M00033, complete in this genome)
(1) L-Aspartate <=> 4-Phospho-L-aspartate. Reaction R00480 (BV401_22020), as in step 1 of module M00016.
(2) 4-Phospho-L-aspartate <=> L-Aspartate 4-semialdehyde. Reaction R02291 (BV401_16785, BV401_22015), as in step 2 of module M00016.
(3) L-Aspartate 4-semialdehyde <=> L-2,4-Diaminobutanoate. L-Glutamate + L-Aspartate 4-semialdehyde <=> 2-Oxoglutarate + L-2,4-Diaminobutanoate (R06977, EC 2.6.1.76). Catalysed by diaminobutyrate-2-oxoglutarate transaminase: BV401_12590, BV401_32460.
(4) L-2,4-Diaminobutanoate <=> N(gamma)-Acetyldiaminobutyrate. L-2,4-Diaminobutanoate + Acetyl-CoA <=> N(gamma)-Acetyldiaminobutyrate + CoA (R06978, EC 2.3.1.178). Catalysed by L-2,4-diaminobutyric acid acetyltransferase: BV401_12585.
(5) N(gamma)-Acetyldiaminobutyrate <=> Ectoine. N(gamma)-Acetyldiaminobutyrate <=> H2O + Ectoine (R06979, EC 4.2.1.108). Catalysed by L-ectoine synthase: ectC (BV401_12595).

## NAD biosynthesis, aspartate => quinolinate => NAD (module M00115, complete in this genome)
(1) L-Aspartate <=> Iminoaspartate. L-Aspartate + Oxygen <=> Iminoaspartate + Hydrogen peroxide (R00481, EC 1.4.3.16). Catalysed by L-aspartate oxidase: BV401_21255.
(2) Iminoaspartate <=> Quinolinate. Quinolinate + 2 H2O + Orthophosphate <=> Iminoaspartate + Glycerone phosphate (R04292, EC 2.5.1.72). Catalysed by quinolinate synthase: BV401_13925.
(3) Quinolinate <=> Nicotinate D-ribonucleotide. Nicotinate D-ribonucleotide + Diphosphate + CO2 <=> Quinolinate + 5-Phospho-alpha-D-ribose 1-diphosphate (R03348, EC 2.4.2.19). Catalysed by nicotinate-nucleotide pyrophosphorylase (carboxylating): BV401_21250.
(4) Nicotinate D-ribonucleotide <=> Deamino-NAD+. ATP + Nicotinate D-ribonucleotide <=> Diphosphate + Deamino-NAD+ (R03005, EC 2.7.7.18). Catalysed by nicotinate-nucleotide adenylyltransferase: BV401_16465.
(5) Deamino-NAD+ <=> NAD+. ATP + Deamino-NAD+ + L-Glutamine + H2O <=> AMP + Diphosphate + NAD+ + L-Glutamate (R00257, EC 6.3.5.1). Catalysed by NAD+ synthase (glutamine-hydrolysing): BV401_14280.

## Coenzyme A biosynthesis, pantothenate => CoA (module M00120, complete in this genome)
(1) Pantothenate <=> D-4'-Phosphopantothenate. ATP + Pantothenate <=> ADP + D-4'-Phosphopantothenate (R03018, EC 2.7.1.33). Catalysed by type I pantothenate kinase: BV401_26300; type III pantothenate kinase: BV401_21245.
(2) D-4'-Phosphopantothenate <=> (R)-4'-Phosphopantothenoyl-L-cysteine. CTP + D-4'-Phosphopantothenate + L-Cysteine <=> CMP + Diphosphate + (R)-4'-Phosphopantothenoyl-L-cysteine (R04231, EC 6.3.2.5). Catalysed by phosphopantothenoylcysteine decarboxylase / phosphopantothenate---cysteine ligase: BV401_36635.
(3) (R)-4'-Phosphopantothenoyl-L-cysteine <=> Pantetheine 4'-phosphate. (R)-4'-Phosphopantothenoyl-L-cysteine <=> Pantetheine 4'-phosphate + CO2 (R03269, EC 4.1.1.36). Catalysed by phosphopantothenoylcysteine decarboxylase / phosphopantothenate---cysteine ligase: BV401_36635.
(4) Pantetheine 4'-phosphate <=> Dephospho-CoA. ATP + Pantetheine 4'-phosphate <=> Diphosphate + Dephospho-CoA (R03035, EC 2.7.7.3). Catalysed by pantetheine-phosphate adenylyltransferase: BV401_31545.
(5) Dephospho-CoA <=> CoA. ATP + Dephospho-CoA <=> ADP + CoA (R00130, EC 2.7.1.24). Catalysed by dephospho-CoA kinase: BV401_13060.

## Biotin biosynthesis, pimeloyl-ACP/CoA => biotin (module M00123, complete in this genome)
(1) Pimeloyl-[acyl-carrier protein] <=> 8-Amino-7-oxononanoate. Pimeloyl-[acyl-carrier protein] + L-Alanine <=> 8-Amino-7-oxononanoate + Acyl-carrier protein + CO2 (R10124, EC 2.3.1.47). Catalysed by 8-amino-7-oxononanoate synthase: BV401_37970.
(2) New starting compound: Pimeloyl-CoA <=> 8-Amino-7-oxononanoate. Pimeloyl-CoA + L-Alanine <=> 8-Amino-7-oxononanoate + CoA + CO2 (R03210, EC 2.3.1.47). Catalysed by 8-amino-7-oxononanoate synthase: BV401_37970.
(3) 8-Amino-7-oxononanoate <=> 7,8-Diaminononanoate. S-Adenosyl-L-methionine + 8-Amino-7-oxononanoate <=> S-Adenosyl-4-methylthio-2-oxobutanoate + 7,8-Diaminononanoate (R03231, EC 2.6.1.62). Catalysed by adenosylmethionine---8-amino-7-oxononanoate aminotransferase: BV401_37960.
(4) 7,8-Diaminononanoate <=> Dethiobiotin. ATP + 7,8-Diaminononanoate + CO2 <=> ADP + Orthophosphate + Dethiobiotin (R03182, EC 6.3.3.3). Catalysed by dethiobiotin synthetase: BV401_37955.
(5) Dethiobiotin <=> Biotin. Dethiobiotin + Sulfur donor + 2 S-Adenosyl-L-methionine + 2 e- + 2 H+ <=> Biotin + 2 L-Methionine + 2 5'-Deoxyadenosine (R01078, EC 2.8.1.6). Catalysed by biotin synthase: BV401_37965.

## Assimilatory sulfate reduction, sulfate => H2S (module M00176, complete in this genome)
(1) Sulfate <=> Adenylyl sulfate. ATP + Sulfate <=> Diphosphate + Adenylyl sulfate (R00529, EC 2.7.7.4). Catalysed by sulfate adenylyltransferase subunit 1: BV401_33725; sulfate adenylyltransferase subunit 2: BV401_33730.
(2) Adenylyl sulfate <=> 3'-Phosphoadenylyl sulfate. ATP + Adenylyl sulfate <=> ADP + 3'-Phosphoadenylyl sulfate (R00509, EC 2.7.1.25). Catalysed by adenylylsulfate kinase: BV401_33735.
(3) 3'-Phosphoadenylyl sulfate <=> Sulfite. Thioredoxin + 3'-Phosphoadenylyl sulfate <=> Thioredoxin disulfide + Sulfite + Adenosine 3',5'-bisphosphate (R02021, EC 1.8.4.8). Catalysed by phosphoadenosine phosphosulfate reductase: BV401_33740.
(4) Sulfite <=> Hydrogen sulfide. Hydrogen sulfide + 3 NADP+ + 3 H2O <=> Sulfite + 3 NADPH + 3 H+ (R00858, EC 1.8.1.2). Catalysed by sulfite reductase (NADPH) flavoprotein alpha-component: BV401_08665. Alternatively: Hydrogen sulfide + 6 Oxidized ferredoxin + 3 H2O <=> Sulfite + 6 Reduced ferredoxin + 6 H+ (R00859, EC 1.8.7.1). Catalysed by sulfite reductase (ferredoxin): BV401_33750.

## Ornithine-ammonia cycle (module M00978, complete in this genome)
(1) Ammonia <=> L-Glutamine. ATP + L-Glutamate + Ammonia <=> ADP + Orthophosphate + L-Glutamine (R00253, EC 6.3.1.2). Catalysed by glutamine synthetase: BV401_14070, BV401_14270, BV401_35830, BV401_38940.
(2) L-Glutamine <=> Carbamoyl phosphate. 2 ATP + L-Glutamine + HCO3- + H2O <=> 2 ADP + Orthophosphate + L-Glutamate + Carbamoyl phosphate (R00575, EC 6.3.5.5). Catalysed by carbamoyl-phosphate synthase large subunit: carB (BV401_36605); carbamoyl-phosphate synthase small subunit: BV401_36600.
(3) Carbamoyl phosphate <=> L-Citrulline. Carbamoyl phosphate + L-Ornithine <=> Orthophosphate + L-Citrulline (R01398, EC 2.1.3.3). Catalysed by ornithine carbamoyltransferase: BV401_04175, BV401_33150.
(4) L-Citrulline <=> N-(L-Arginino)succinate. ATP + L-Citrulline + L-Aspartate <=> AMP + Diphosphate + N-(L-Arginino)succinate (R01954, EC 6.3.4.5). Catalysed by argininosuccinate synthase: BV401_06435, BV401_36085.
(5) N-(L-Arginino)succinate <=> L-Arginine. N-(L-Arginino)succinate <=> Fumarate + L-Arginine (R01086, EC 4.3.2.1). Catalysed by argininosuccinate lyase: BV401_36090.
(6) L-Arginine <=> CO2 + Ammonia. Reaction R13308.

## GABA (gamma-Aminobutyrate) shunt (module M00027, complete in this genome)
(1) L-Glutamate <=> 4-Aminobutanoate. L-Glutamate <=> 4-Aminobutanoate + CO2 (R00261, EC 4.1.1.15). Catalysed by glutamate decarboxylase: BV401_21425.
(2) 4-Aminobutanoate <=> Succinate semialdehyde. 4-Aminobutanoate + 2-Oxoglutarate <=> Succinate semialdehyde + L-Glutamate (R01648, EC 2.6.1.19). Catalysed by 4-aminobutyrate aminotransferase: BV401_34170, BV401_40500; 4-aminobutyrate aminotransferase / (S)-3-amino-2-methylpropionate transaminase / 5-aminovalerate transaminase: BV401_31910.
(3) Succinate semialdehyde <=> Succinate. Succinate semialdehyde + NAD+ + H2O <=> Succinate + NADH + H+ (R00713, EC 1.2.1.16). Catalysed by succinate-semialdehyde dehydrogenase / glutarate-semialdehyde dehydrogenase: gabD2 (BV401_20355), BV401_35075, BV401_35120, BV401_40505. Alternatively: Succinate semialdehyde + NADP+ + H2O <=> Succinate + NADPH + H+ (R00714, EC 1.2.1.16, 1.2.1.79). Catalysed by succinate-semialdehyde dehydrogenase / glutarate-semialdehyde dehydrogenase: gabD2, BV401_35075, BV401_35120, BV401_40505.

## Methionine degradation (module M00035, complete in this genome)
(1) L-Methionine <=> S-Adenosyl-L-methionine. Orthophosphate + Diphosphate + S-Adenosyl-L-methionine <=> ATP + L-Methionine + H2O (R00177, EC 2.5.1.6). Catalysed by S-adenosylmethionine synthetase: BV401_36640.
(2) S-Adenosyl-L-methionine <=> S-Adenosyl-L-homocysteine. S-Adenosyl-L-methionine + DNA cytosine <=> S-Adenosyl-L-homocysteine + 5-Methylcytosine in DNA (R04858, EC 2.1.1.37). Catalysed by DNA (cytosine-5)-methyltransferase 1: BV401_24655, BV401_24660.
(3) S-Adenosyl-L-homocysteine <=> L-Homocysteine. S-Adenosyl-L-homocysteine + H2O <=> Adenosine + L-Homocysteine (R00192, EC 3.13.2.1). Catalysed by adenosylhomocysteinase: BV401_19125.
(4) L-Serine + L-Homocysteine <=> L-Cystathionine. L-Serine + L-Homocysteine <=> L-Cystathionine + H2O (R01290, EC 4.2.1.22). Catalysed by cystathionine beta-synthase: BV401_19450.

## Adenine ribonucleotide biosynthesis, IMP => ADP,ATP (module M00049, complete in this genome)
(1) IMP <=> N6-(1,2-Dicarboxyethyl)-AMP. GTP + IMP + L-Aspartate <=> GDP + Orthophosphate + N6-(1,2-Dicarboxyethyl)-AMP (R01135, EC 6.3.4.4). Catalysed by adenylosuccinate synthase: BV401_24335.
(2) N6-(1,2-Dicarboxyethyl)-AMP <=> AMP. N6-(1,2-Dicarboxyethyl)-AMP <=> Fumarate + AMP (R01083, EC 4.3.2.2). Catalysed by adenylosuccinate lyase: BV401_37900.
(3) AMP <=> ADP. ATP + AMP <=> 2 ADP (R00127, EC 2.7.4.3). Catalysed by adenylate kinase: BV401_26185.
(4) ADP <=> ATP. ATP + NDP <=> ADP + Nucleoside triphosphate (R00331, EC 2.7.4.6). Catalysed by nucleoside-diphosphate kinase: BV401_16565.

## Betaine biosynthesis, choline => betaine (module M00555, complete in this genome)
(1) Choline <=> Betaine aldehyde. Choline + Oxygen <=> Betaine aldehyde + Hydrogen peroxide (R01022, EC 1.1.3.17). Catalysed by choline oxidase: BV401_35430.
(2) Betaine aldehyde <=> Betaine. Betaine aldehyde + NAD+ + H2O <=> Betaine + NADH + 2 H+ (R02565, EC 1.2.1.8). Catalysed by betaine-aldehyde dehydrogenase: BV401_05395, BV401_07305, BV401_20120, BV401_31850, BV401_31875, BV401_35435. Alternatively: Betaine aldehyde + NADP+ + H2O <=> Betaine + NADPH + 2 H+ (R02566, EC 1.2.1.8). Catalysed by betaine-aldehyde dehydrogenase: BV401_05395, BV401_07305, BV401_20120, BV401_31850, BV401_31875, BV401_35435. Alternatively: Betaine aldehyde + Oxygen + H2O <=> Betaine + Hydrogen peroxide (R08211, EC 1.1.3.17). Catalysed by choline oxidase: BV401_35430.

## Glycine cleavage system (module M00621, complete in this genome)
(1) Glycine + Lipoylprotein <=> [Protein]-S8-aminomethyldihydrolipoyllysine + CO2 (R03425, EC 1.4.4.2). Catalysed by glycine cleavage system P protein (glycine dehydrogenase): BV401_07090.
(2) [Protein]-S8-aminomethyldihydrolipoyllysine + Tetrahydrofolate <=> Dihydrolipoylprotein + 5,10-Methylenetetrahydrofolate + Ammonia (R04125, EC 2.1.2.10). Catalysed by glycine cleavage system T protein (aminomethyltransferase): BV401_31075.
(3) Dihydrolipoylprotein <=> Lipoylprotein. Dihydrolipoylprotein + NAD+ <=> Lipoylprotein + NADH + H+ (R03815, EC 1.8.1.4). Catalysed by dihydrolipoyl dehydrogenase: BV401_13985, BV401_40555.
(4) From the substrate of step 2: Glycine + Tetrahydrofolate <=> Ammonia + 5,10-Methylenetetrahydrofolate. Glycine + Tetrahydrofolate + NAD+ <=> 5,10-Methylenetetrahydrofolate + Ammonia + CO2 + NADH + H+ (R01221, EC 1.4.1.27). Catalysed by glycine cleavage system P protein (glycine dehydrogenase): BV401_07090; dihydrolipoyl dehydrogenase: BV401_13985, BV401_40555; glycine cleavage system T protein (aminomethyltransferase): BV401_31075.

## Galactose degradation, Leloir pathway, galactose => alpha-D-glucose-1P (module M00632, complete in this genome)
(1) D-Galactose <=> alpha-D-Galactose (R10619, EC 5.1.3.3). Catalysed by aldose 1-epimerase: BV401_15375, BV401_24255.
(2) alpha-D-Galactose <=> alpha-D-Galactose 1-phosphate. ATP + alpha-D-Galactose <=> ADP + alpha-D-Galactose 1-phosphate (R01092, EC 2.7.1.6). Catalysed by galactokinase: BV401_27550.
(3) alpha-D-Galactose 1-phosphate + UDP-glucose <=> UDP-alpha-D-galactose + D-Glucose 1-phosphate. UDP-glucose + alpha-D-Galactose 1-phosphate <=> D-Glucose 1-phosphate + UDP-alpha-D-galactose (R00955, EC 2.7.7.12). Catalysed by UDPglucose--hexose-1-phosphate uridylyltransferase: BV401_27540.
(4) UDP-alpha-D-galactose <=> UDP-glucose. UDP-glucose <=> UDP-alpha-D-galactose (R00291, EC 5.1.3.2). Catalysed by UDP-glucose 4-epimerase: BV401_16160, BV401_25330, BV401_27545, BV401_35635, BV401_39305.

## Leucine biosynthesis, 2-oxoisovalerate => 2-oxoisocaproate (module M00432, complete in this genome)
(1) 3-Methyl-2-oxobutanoic acid + Acetyl-CoA <=> alpha-Isopropylmalate. alpha-Isopropylmalate + CoA <=> Acetyl-CoA + 3-Methyl-2-oxobutanoic acid + H2O (R01213, EC 2.3.3.13). Catalysed by 2-isopropylmalate synthase: BV401_16265, BV401_28700, BV401_31355.
(2) alpha-Isopropylmalate => (2R,3S)-3-Isopropylmalate. alpha-Isopropylmalate <=> 2-Isopropylmaleate + H2O (R03968, EC 4.2.1.33). Catalysed by 3-isopropylmalate/(R)-2-methylmalate dehydratase large subunit: BV401_21660, BV401_21665, BV401_28715, BV401_31465; 3-isopropylmalate/(R)-2-methylmalate dehydratase small subunit: BV401_21655, BV401_21670, BV401_28720, BV401_31470. Then: (2R,3S)-3-Isopropylmalate <=> 2-Isopropylmaleate + H2O (R04001, EC 4.2.1.33). Catalysed by 3-isopropylmalate/(R)-2-methylmalate dehydratase large subunit: BV401_21660, BV401_21665, BV401_28715, BV401_31465; 3-isopropylmalate/(R)-2-methylmalate dehydratase small subunit: BV401_21655, BV401_21670, BV401_28720, BV401_31470.
(3) (2R,3S)-3-Isopropylmalate <=> 4-Methyl-2-oxopentanoate. (2R,3S)-3-Isopropylmalate + NAD+ <=> (2S)-2-Isopropyl-3-oxosuccinate + NADH + H+ (R04426, EC 1.1.1.85). Catalysed by 3-isopropylmalate dehydrogenase: BV401_31345. Then: 4-Methyl-2-oxopentanoate + CO2 <=> (2S)-2-Isopropyl-3-oxosuccinate (R01652). Non-enzymatic.

## Lipoic acid biosynthesis, plants and bacteria, octanoyl-ACP => dihydrolipoyl-E2/H (module M00881, complete in this genome)
(1) Octanoyl-[acp] <=> [Lipoyl-carrier protein E2]-N6-octanoyl-L-lysine. Octanoyl-[acp] + Lipoyl-carrier protein E2 <=> [Lipoyl-carrier protein E2]-N6-octanoyl-L-lysine + Acyl-carrier protein (R12427, EC 2.3.1.181). Catalysed by lipoyl(octanoyl) transferase: BV401_14045.
(2) [Lipoyl-carrier protein E2]-N6-octanoyl-L-lysine <=> Enzyme N6-(dihydrolipoyl)lysine. [Lipoyl-carrier protein E2]-N6-octanoyl-L-lysine + [Fe-S] cluster scaffold protein carrying a [4Fe-4S]2+ cluster + 2 S-Adenosyl-L-methionine + 2 Reduced [2Fe-2S] ferredoxin + 8 H+ <=> Enzyme N6-(dihydrolipoyl)lysine + [Fe-S] cluster scaffold protein + 2 Hydrogen sulfide + 4 Fe2+ + 2 L-Methionine + 2 5'-Deoxyadenosine + 2 Oxidized [2Fe-2S] ferredoxin (R12423, EC 2.8.1.8). Catalysed by lipoyl synthase: BV401_14050.
(3) From the substrate of step 1: Octanoyl-[acp] <=> [Glycine cleavage system H]-N6-octanoyl-L-lysine. Octanoyl-[acp] + Glycine cleavage system H <=> [Glycine cleavage system H]-N6-octanoyl-L-lysine + Acyl-carrier protein (R12428, EC 2.3.1.181). Catalysed by lipoyl(octanoyl) transferase: BV401_14045.
(4) [Glycine cleavage system H]-N6-octanoyl-L-lysine <=> Dihydrolipoylprotein. [Glycine cleavage system H]-N6-octanoyl-L-lysine + [Fe-S] cluster scaffold protein carrying a [4Fe-4S]2+ cluster + 2 S-Adenosyl-L-methionine + 2 Reduced [2Fe-2S] ferredoxin + 8 H+ <=> Dihydrolipoylprotein + [Fe-S] cluster scaffold protein + 2 Hydrogen sulfide + 4 Fe2+ + 2 L-Methionine + 2 5'-Deoxyadenosine + 2 Oxidized [2Fe-2S] ferredoxin (R12424, EC 2.8.1.8). Catalysed by lipoyl synthase: BV401_14050.

## Proline metabolism (module M00972, complete in this genome)
(1) L-Ornithine <=> L-Glutamate 5-semialdehyde. L-Ornithine + 2-Oxoglutarate <=> L-Glutamate 5-semialdehyde + L-Glutamate (R00667, EC 2.6.1.13). Catalysed by ornithine--oxo-acid transaminase: BV401_20070, BV401_35730, BV401_39770.
(2) L-Glutamate 5-semialdehyde <=> (S)-1-Pyrroline-5-carboxylate. L-Glutamate 5-semialdehyde <=> (S)-1-Pyrroline-5-carboxylate + H2O (R03314). Non-enzymatic.
(3) (S)-1-Pyrroline-5-carboxylate <=> L-Proline. L-Proline + NAD+ <=> (S)-1-Pyrroline-5-carboxylate + NADH + H+ (R01248, EC 1.5.1.2). Catalysed by pyrroline-5-carboxylate reductase: BV401_25270. Alternatively: L-Proline + NADP+ <=> (S)-1-Pyrroline-5-carboxylate + NADPH + H+ (R01251, EC 1.5.1.2). Catalysed by pyrroline-5-carboxylate reductase: BV401_25270.
(4) L-Proline <=> (S)-1-Pyrroline-5-carboxylate. L-Proline + Quinone <=> (S)-1-Pyrroline-5-carboxylate + Hydroquinone (R01253, EC 1.5.5.2). Catalysed by proline dehydrogenase: BV401_31330.

## Serine biosynthesis, glycerate-3P => serine (module M00020, complete in this genome)
(1) 3-Phospho-D-glycerate <=> 3-Phosphonooxypyruvate. 3-Phospho-D-glycerate + NAD+ <=> 3-Phosphonooxypyruvate + NADH + H+ (R01513, EC 1.1.1.95). Catalysed by D-3-phosphoglycerate dehydrogenase / 2-oxoglutarate reductase: BV401_09115, BV401_31280.
(2) 3-Phosphonooxypyruvate <=> O-Phospho-L-serine. O-Phospho-L-serine + 2-Oxoglutarate <=> 3-Phosphonooxypyruvate + L-Glutamate (R04173, EC 2.6.1.52). Catalysed by phosphoserine aminotransferase: BV401_20575.
(3) O-Phospho-L-serine <=> L-Serine. O-Phospho-L-serine + H2O <=> L-Serine + Orthophosphate (R00582, EC 3.1.3.3). Catalysed by phosphoserine phosphatase: BV401_12260, BV401_22890.

## Proline biosynthesis, glutamate => proline (module M00015, complete in this genome)
(1) L-Glutamate <=> L-Glutamyl 5-phosphate. ATP + L-Glutamate <=> ADP + L-Glutamyl 5-phosphate (R00239, EC 2.7.2.11). Catalysed by glutamate 5-kinase: BV401_16495.
(2) L-Glutamyl 5-phosphate <=> L-Glutamate 5-semialdehyde. L-Glutamate 5-semialdehyde + Orthophosphate + NADP+ <=> L-Glutamyl 5-phosphate + NADPH + H+ (R03313, EC 1.2.1.41). Catalysed by glutamate-5-semialdehyde dehydrogenase: BV401_16485.
(3) L-Glutamate 5-semialdehyde <=> (S)-1-Pyrroline-5-carboxylate. L-Glutamate 5-semialdehyde <=> (S)-1-Pyrroline-5-carboxylate + H2O (R03314). Non-enzymatic.
(4) (S)-1-Pyrroline-5-carboxylate <=> L-Proline. Reaction R01251 (BV401_25270), as in step 3 of module M00972.

## Propanoyl-CoA metabolism, propanoyl-CoA => succinyl-CoA (module M00741, complete in this genome)
(1) Propanoyl-CoA <=> (S)-Methylmalonyl-CoA. ATP + Propanoyl-CoA + HCO3- <=> ADP + Orthophosphate + (S)-Methylmalonyl-CoA (R01859, EC 6.4.1.3). Catalysed by propionyl-CoA carboxylase alpha subunit: BV401_20520; propionyl-CoA carboxylase beta subunit: BV401_19655; acetyl-CoA/propionyl-CoA/long-chain acyl-CoA carboxylase, biotin carboxylase, biotin carboxyl carrier protein: BV401_10285, BV401_18135, BV401_19675.
(2) (S)-Methylmalonyl-CoA <=> (R)-Methylmalonyl-CoA. (R)-Methylmalonyl-CoA <=> (S)-Methylmalonyl-CoA (R02765, EC 5.1.99.1). Catalysed by methylmalonyl-CoA/ethylmalonyl-CoA epimerase: BV401_30540.
(3) (R)-Methylmalonyl-CoA <=> Succinyl-CoA (R00833, EC 5.4.99.2). Catalysed by methylmalonyl-CoA mutase: BV401_39080, BV401_39085; methylmalonyl-CoA mutase, N-terminal domain: BV401_19955.

## Pyruvate oxidation, pyruvate => acetyl-CoA (module M00307, complete in this genome)
(1) Pyruvate + Thiamin diphosphate => 2-(alpha-Hydroxyethyl)thiamine diphosphate. Pyruvate + Thiamin diphosphate <=> 2-(alpha-Hydroxyethyl)thiamine diphosphate + CO2 (R00014, EC 1.2.4.1, 2.2.1.6). Catalysed by pyruvate dehydrogenase E1 component: BV401_09070, BV401_14000, BV401_15215; acetolactate synthase I/II/III large subunit: BV401_02040, BV401_03360, BV401_10760, BV401_31265, BV401_31825; acetolactate synthase I/III small subunit: BV401_31270.
(2) 2-(alpha-Hydroxyethyl)thiamine diphosphate + Enzyme N6-(lipoyl)lysine <=> [Dihydrolipoyllysine-residue acetyltransferase] S-acetyldihydrolipoyllysine + Thiamin diphosphate (R03270, EC 1.2.4.1). Catalysed by pyruvate dehydrogenase E1 component: BV401_09070, BV401_14000, BV401_15215.
(3) [Dihydrolipoyllysine-residue acetyltransferase] S-acetyldihydrolipoyllysine => Acetyl-CoA + Enzyme N6-(dihydrolipoyl)lysine. Acetyl-CoA + Enzyme N6-(dihydrolipoyl)lysine <=> CoA + [Dihydrolipoyllysine-residue acetyltransferase] S-acetyldihydrolipoyllysine (R02569, EC 2.3.1.12). Catalysed by pyruvate dehydrogenase E2 component (dihydrolipoyllysine-residue acetyltransferase): BV401_13990.
- Alternative to steps 1-3: Pyruvate <=> Acetyl-CoA. Pyruvate + CoA + NAD+ <=> Acetyl-CoA + CO2 + NADH + H+ (R00209, EC 1.2.1.104). Catalysed by pyruvate dehydrogenase E1 component: BV401_09070, BV401_14000, BV401_15215; dihydrolipoyl dehydrogenase: BV401_13985, BV401_40555; pyruvate dehydrogenase E2 component (dihydrolipoyllysine-residue acetyltransferase): BV401_13990. Alternatively: 2 Reduced ferredoxin + Acetyl-CoA + CO2 + 2 H+ <=> 2 Oxidized ferredoxin + Pyruvate + CoA (R01196, EC 1.2.7.11). Catalysed by 2-oxoglutarate/2-oxoacid ferredoxin oxidoreductase subunit alpha: BV401_25785; 2-oxoglutarate/2-oxoacid ferredoxin oxidoreductase subunit beta: BV401_25780.
(4) Enzyme N6-(dihydrolipoyl)lysine <=> Enzyme N6-(lipoyl)lysine. Reaction R07618 (BV401_13985, BV401_40555), as in step 6 of module M00009.

## Phosphatidylethanolamine (PE) biosynthesis, PA => PS => PE (module M00093, complete in this genome)
(1) Phosphatidate <=> CDP-diacylglycerol. CTP + Phosphatidate <=> Diphosphate + CDP-diacylglycerol (R01799, EC 2.7.7.41). Catalysed by phosphatidate cytidylyltransferase: BV401_22065, BV401_31785.
(2) CDP-diacylglycerol <=> Phosphatidylserine. CDP-diacylglycerol + L-Serine <=> CMP + Phosphatidylserine (R01800, EC 2.7.8.8). Catalysed by CDP-diacylglycerol---serine O-phosphatidyltransferase: BV401_34270.
(3) Phosphatidylserine <=> Phosphatidylethanolamine. Phosphatidylserine <=> Phosphatidylethanolamine + CO2 (R02055, EC 4.1.1.65). Catalysed by phosphatidylserine decarboxylase: BV401_34275.

## GDP-Man biosynthesis, Fru-6P => GDP-Man (module M01000, complete in this genome)
(1) D-Fructose 6-phosphate <=> D-Mannose 6-phosphate. D-Mannose 6-phosphate <=> D-Fructose 6-phosphate (R00772, EC 5.3.1.8). Catalysed by mannose-6-phosphate isomerase: BV401_19140.
(2) D-Mannose 6-phosphate <=> D-Mannose 1-phosphate (R01818, EC 5.4.2.8). Catalysed by phosphomannomutase: BV401_19155, BV401_19710; mannose-1-phosphate guanylyltransferase / phosphomannomutase: BV401_07140.
(3) D-Mannose 1-phosphate <=> GDP-mannose. GTP + D-Mannose 1-phosphate <=> Diphosphate + GDP-mannose (R00885, EC 2.7.7.13). Catalysed by mannose-1-phosphate guanylyltransferase: BV401_19210; mannose-1-phosphate guanylyltransferase / phosphomannomutase: BV401_07140.

## Phosphate acetyltransferase-acetate kinase pathway, acetyl-CoA => acetate (module M00579, complete in this genome)
(1) Acetyl-CoA <=> Acetyl phosphate. Acetyl-CoA + Orthophosphate <=> CoA + Acetyl phosphate (R00230, EC 2.3.1.8). Catalysed by phosphate acetyltransferase: BV401_30665.
(2) Acetyl phosphate <=> Acetate. ATP + Acetate <=> ADP + Acetyl phosphate (R00315, EC 2.7.2.1). Catalysed by acetate kinase: BV401_30660.

## Reductive citrate cycle (Arnon-Buchanan cycle) (module M00173, partly present)
(1) Acetyl-CoA <=> Pyruvate. Reaction R01196 (BV401_25785, BV401_25780), as in the alternative to steps 1-3 of module M00307.
(2) Pyruvate <=> Phosphoenolpyruvate. ATP + Pyruvate + Orthophosphate <=> AMP + Phosphoenolpyruvate + Diphosphate (R00206, EC 2.7.9.1). Catalysed by pyruvate, orthophosphate dikinase: BV401_16020.
(3) Phosphoenolpyruvate <=> Oxaloacetate. Orthophosphate + Oxaloacetate <=> H2O + Phosphoenolpyruvate + CO2 (R00345, EC 4.1.1.31). Catalysed by phosphoenolpyruvate carboxylase: BV401_27585.
- Alternative to steps 2-3: Pyruvate <=> Oxaloacetate. ATP + Pyruvate + HCO3- <=> ADP + Orthophosphate + Oxaloacetate (R00344, EC 6.4.1.1). Catalysed by pyruvate carboxylase: BV401_04930.
(4) Oxaloacetate <=> (S)-Malate. Reaction R00342 (BV401_20145), as in step 10 of module M00009.
(5) (S)-Malate <=> Fumarate. Reaction R01082 (BV401_28320, BV401_03600, fumC, aspA), as in step 9 of module M00009.
(6) Fumarate <=> Succinate. Reaction R02164 (sdhA, BV401_20000, BV401_29040, BV401_06230, BV401_20005, BV401_29035, BV401_06220, BV401_19990, BV401_19995), as in step 8 of module M00009.
(7) Succinate <=> Succinyl-CoA. Reaction R00405 (BV401_20185, BV401_34850, BV401_20190, BV401_34845), as in step 7 of module M00009.
(8) Succinyl-CoA <=> 2-Oxoglutarate. Reaction R01197 (BV401_25785, BV401_25780), as in the alternative to steps 4-5 of module M00009.
(9) 2-Oxoglutarate <=> Isocitrate. Reaction R00267 (BV401_36005), as in step 3 of module M00009.
(10) Isocitrate <=> cis-Aconitate. Reaction R01900 (BV401_33245), as in step 2 of module M00009.
(11) cis-Aconitate <=> Citrate. Reaction R01325 (BV401_33245), as in step 2 of module M00009.
